One subsystem of Path2Models BMID000000140903, a genome-scale metabolic model of Desulfotomaculum ruminis (strain ATCC 23193 / DSM 2154 / NCIB 8452 / DL): 3 reactions and 4 genes.
The model assigns no subsystems; reactions are grouped by the KEGG pathway of their KEGG reaction, so a group may be only a fragment of its pathway. Arrows are two-way because the pipeline did not curate directions.

reaction | equation | compartment | EC | gene rule | PMID
S-adenosylmethioninamine:spermidine 3-aminopropyltransferase | H(+) + 5'-S-methyl-5'-thioadenosine + spermine(4+) <=> spermidine(3+) + S-adenosylmethioninaminium | intracellular | 2.5.1.16, 2.5.1.22 | Desru_3408 | -
(R)-Pantoate:beta-alanine ligase (AMP-forming) | H(+) + diphosphate(3-) + AMP + (R)-pantothenate <=> beta-alanine zwitterion + ATP + (R)-pantoate | intracellular | 6.3.2.1 | Desru_0239 | -
L-aspartate 1-carboxy-lyase (beta-alanine-forming) | H(+) + L-aspartate(1-) <=> CO(2) + beta-alanine zwitterion | intracellular | 4.1.1.11, 4.1.1.15 | Desru_0240 or MetaCyc_GCNL_429_MONOMER | -

Genes: Desru_3408, Desru_0239, Desru_0240, MetaCyc_GCNL_429_MONOMER

Subsystem: beta-Alanine metabolism